Cardiolipin Biosynthesis CL(22:6(4Z,7Z,10Z,13Z,16Z,19Z)/18:4(6Z,9Z,12Z,15Z)/16:1(9Z)/16:1(9Z)) (SMP0327572)

Organism: Mus musculus
Category: Metabolite Pathway / Metabolic

Description:
Cardiolipin (CL) is an important component of the inner mitochondrial membrane where it constitutes about 20% of the total lipid composition. It is essential for the optimal function of numerous enzymes that are involved in mitochondrial energy metabolism (Wikipedia). Cardiolipin biosynthesis occurs mainly in the mitochondria, but there also exists an alternative synthesis route for CDP-diacylglycerol that takes place in the endoplasmic reticulum. This second route may supplement this pathway. All membrane-localized enzymes are coloured dark green in the image. First, dihydroxyacetone phosphate (or glycerone phosphate) from glycolysis is used by the cytosolic enzyme glycerol-3-phosphate dehydrogenase [NAD(+)] to synthesize sn-glycerol 3-phosphate. Second, the mitochondrial outer membrane enzyme glycerol-3-phosphate acyltransferase esterifies an acyl-group to the sn-1 position of sn-glycerol 3-phosphate to form 1-acyl-sn-glycerol 3-phosphate (lysophosphatidic acid or LPA). Third, the enzyme 1-acyl-sn-glycerol-3-phosphate acyltransferase converts LPA into phosphatidic acid (PA or 1,2-diacyl-sn-glycerol 3-phosphate) by esterifying an acyl-group to the sn-2 position of the glycerol backbone. PA is then transferred to the inner mitochondrial membrane to continue cardiolipin synthesis. Fourth, magnesium-dependent phosphatidate cytidylyltransferase catalyzes the conversion of PA into CDP-diacylglycerol. Fifth, CDP-diacylglycerol--glycerol-3-phosphate 3-phosphatidyltransferase synthesizes phosphatidylglycerophosphate (PGP). Sixth, phosphatidylglycerophosphatase and protein-tyrosine phosphatase dephosphorylates PGP to form phosphatidylglycerol (PG). Last, cardiolipin synthase catalyzes the synthesis of cardiolipin by transferring a phosphatidyl group from a second CDP-diacylglycerol to PG. It requires a divalent metal cation cofactor.

References:
PMID 3027100, PMID 3755721, PMID 3015943, PMID 1721057, PMID 16682971, PMID 16141072